(5Z)-dodecenoate biosynthesis I in an organism or community that the file does not name
Subsystem of GCA_000297775.1 (dienerlab/2026_strain_course), a genome-scale metabolic model of an organism or community that the file does not name. It holds 75 reactions and 9 genes.

1. Dodecanoyl-[acyl-carrier protein]:malonyl-CoA C-acyltransferase(decarboxylating, oxoacyl- and enoyl-reducing), EC 2.3.1.85, 2.3.1.86
   H+ + NADH + (2E)-Dodecenoyl-[acp] -> NAD + Dodecanoyl-ACP  (cytosol)
   Genes: JH815513_1_159 or JH815513_1_61 or JH815513_1_62 or JH815514_1_201 or JH815514_1_47 or JH815518_1_132

2. dodecanoyl-[acyl-carrier-protein]:malonyl-[acyl-carrier-protein] C-acyltransferase (decarboxylating), EC 2.3.1.179, 2.3.1.41
   H+ + Dodecanoyl-ACP + Malonyl-acyl-carrierprotein- -> CO2 + 3-oxotetradecanoyl-acp + ACP  (cytosol)
   Genes: JH815513_1_159 or JH815513_1_288 or JH815513_1_292 or JH815513_1_61 or JH815513_1_62 or JH815514_1_201 or JH815514_1_47

3. (3R)-3-Hydroxytetradecanoyl-[acyl-carrier-protein]:NADP+ oxidoreductase, EC 2.3.1.85, 2.3.1.86
   NADP + HMA <-> H+ + NADPH + 3-oxotetradecanoyl-acp  (cytosol)
   Genes: JH815513_1_159 or JH815513_1_290 or JH815513_1_61 or JH815513_1_62 or JH815514_1_201 or JH815514_1_47

4. (3R)-3-Hydroxybutanoyl-[acyl-carrier-protein] hydro-lyase, EC 4.2.1.59
   (R)-3-Hydroxybutanoyl-[acyl-carrier protein] -> H2O + But-2-enoyl-[acyl-carrier protein]  (cytosol)

5. Butyryl-[acyl-carrier protein]:malonyl-CoA C-acyltransferase(decarboxylating, oxoacyl- and enoyl-reducing), EC 2.3.1.85, 2.3.1.86
   H+ + NADH + But-2-enoyl-[acyl-carrier protein] -> NAD + Butyryl-ACP  (cytosol)
   Genes: JH815513_1_159 or JH815513_1_61 or JH815513_1_62 or JH815514_1_201 or JH815514_1_47 or JH815518_1_132

6. butyryl-[acyl-carrier protein]:malonyl-[acyl-carrier-protein] C-acyltransferase (decarboxylating), EC 2.3.1.179, 2.3.1.41
   H+ + Butyryl-ACP + Malonyl-acyl-carrierprotein- -> CO2 + 3-Oxohexanoyl-[acp] + ACP  (cytosol)
   Genes: JH815513_1_159 or JH815513_1_288 or JH815513_1_292 or JH815513_1_61 or JH815513_1_62 or JH815514_1_201 or JH815514_1_47

7. (3R)-3-Hydroxyhexanoyl-[acyl-carrier-protein]:NADP+ oxidoreductase, EC 2.3.1.85, 2.3.1.86
   NADP + D-3-Hydroxyhexanoyl-[acp] <-> H+ + NADPH + 3-Oxohexanoyl-[acp]  (cytosol)
   Genes: JH815513_1_159 or JH815513_1_290 or JH815513_1_61 or JH815513_1_62 or JH815514_1_201 or JH815514_1_47

8. 3-hydroxyacyl-[acyl-carrier-protein] dehydratase (n-C4:0), EC 4.2.1.59
   (R)-3-Hydroxyacyl-[acyl-carrier protein] <-> H2O + But-2-enoyl-[acyl-carrier protein]  (cytosol)

9. (3R)-3-Hydroxybutanoyl-[acyl-carrier-protein] hydro-lyase, EC 2.3.1.85, 2.3.1.86
   D-3-Hydroxyhexanoyl-[acp] <-> H2O + (2E)-Hexenoyl-[acp]  (cytosol)
   Genes: JH815513_1_159 or JH815513_1_61 or JH815513_1_62 or JH815514_1_201 or JH815514_1_47

10. Hexanoyl-[acyl-carrier protein]:malonyl-CoA C-acyltransferase(decarboxylating, oxoacyl- and enoyl-reducing), EC 2.3.1.85, 2.3.1.86
   H+ + NADH + (2E)-Hexenoyl-[acp] -> NAD + Hexanoyl-ACP  (cytosol)
   Genes: JH815513_1_159 or JH815513_1_61 or JH815513_1_62 or JH815514_1_201 or JH815514_1_47 or JH815518_1_132

11. hexanoyl-[acyl-carrier protein]:malonyl-[acyl-carrier-protein] C-acyltransferase (decarboxylating), EC 2.3.1.179, 2.3.1.41
   H+ + Hexanoyl-ACP + Malonyl-acyl-carrierprotein- -> CO2 + 3-oxooctanoyl-acp + ACP  (cytosol)
   Genes: JH815513_1_159 or JH815513_1_288 or JH815513_1_292 or JH815513_1_61 or JH815513_1_62 or JH815514_1_201 or JH815514_1_47

12. (3R)-3-Hydroxyoctanoyl-[acyl-carrier-protein]:NADP+ oxidoreductase, EC 2.3.1.85, 2.3.1.86
   NADP + (R)-3-Hydroxyoctanoyl-[acyl-carrier protein] <-> H+ + NADPH + 3-oxooctanoyl-acp  (cytosol)
   Genes: JH815513_1_159 or JH815513_1_290 or JH815513_1_61 or JH815513_1_62 or JH815514_1_201 or JH815514_1_47

13. (3R)-3-Hydroxypalmitoyl-[acyl-carrier-protein] hydro-lyase, EC 2.3.1.85, 2.3.1.86
   R-3-hydroxypalmitoyl-acyl-carrierprotein- <-> H2O + (2E)-Hexadecenoyl-[acp]  (cytosol)
   Genes: JH815513_1_159 or JH815513_1_61 or JH815513_1_62 or JH815514_1_201 or JH815514_1_47

14. Hexadecanoyl-[acyl-carrier protein]:malonyl-CoA C-acyltransferase(decarboxylating, oxoacyl- and enoyl-reducing), EC 2.3.1.85, 2.3.1.86
   H+ + NADH + (2E)-Hexadecenoyl-[acp] -> NAD + hexadecanoyl-acp  (cytosol)
   Genes: JH815513_1_159 or JH815513_1_61 or JH815513_1_62 or JH815514_1_201 or JH815514_1_47 or JH815518_1_132

15. trans hexadecenoyl-[acp] reductase, EC 1.3.1.9
   H+ + NADH + (2E)-Hexadecenoyl-[acp] -> NAD + Palmitoyl-ACP  (cytosol)
   Genes: JH815518_1_132

16. 3-oxoacyl-[acyl-carrier-protein] synthase (n-C18:0), EC 2.3.1.179, 2.3.1.41
   H+ + Malonyl-acyl-carrierprotein- + Palmitoyl-ACP -> CO2 + ACP + 3-Oxooctadecanoyl-[acyl-carrier protein]  (cytosol)
   Genes: JH815513_1_288

17. 3-oxoacyl-[acyl-carrier-protein] reductase (n-C18:0), EC 1.1.1.100
   H+ + NADPH + 3-Oxooctadecanoyl-[acyl-carrier protein] <-> NADP + R-3-Hydroxyoctadecanoyl-acyl-carrierprotein-  (cytosol)
   Genes: JH815513_1_290

18. 3-hydroxyacyl-[acyl-carrier-protein] dehydratase (n-C18:0), EC 4.2.1.59
   R-3-Hydroxyoctadecanoyl-acyl-carrierprotein- -> H2O + trans-octadec-2-enoyl-[acyl-carrier protein]  (cytosol)

19. (3R)-3-Hydroxybutanoyl-[acyl-carrier-protein] hydro-lyase, EC 2.3.1.85, 2.3.1.86
   (R)-3-Hydroxyoctanoyl-[acyl-carrier protein] -> H2O + (2E)-Octenoyl-[acp]  (cytosol)
   Genes: JH815513_1_159 or JH815513_1_61 or JH815513_1_62 or JH815514_1_201 or JH815514_1_47

20. Octanoyl-[acyl-carrier protein]:malonyl-CoA C-acyltransferase(decarboxylating, oxoacyl- and enoyl-reducing), EC 2.3.1.85, 2.3.1.86
   H+ + NADH + (2E)-Octenoyl-[acp] -> NAD + Octanoyl-ACP  (cytosol)
   Genes: JH815513_1_159 or JH815513_1_61 or JH815513_1_62 or JH815514_1_201 or JH815514_1_47 or JH815518_1_132

21. Octanoyl-[acyl-carrier protein]:malonyl-[acyl-carrier-protein] C-acyltransferase (decarboxylating), EC 2.3.1.179, 2.3.1.41
   H+ + Octanoyl-ACP + Malonyl-acyl-carrierprotein- -> CO2 + 3-oxodecanoyl-acp + ACP  (cytosol)
   Genes: JH815513_1_159 or JH815513_1_288 or JH815513_1_292 or JH815513_1_61 or JH815513_1_62 or JH815514_1_201 or JH815514_1_47

22. (3R)-3-Hydroxydecanoyl-[acyl-carrier-protein]:NADP+ oxidoreductase, EC 2.3.1.85, 2.3.1.86
   H+ + NADPH + 3-oxodecanoyl-acp -> NADP + (R)-3-Hydroxydecanoyl-[acyl-carrier protein]  (cytosol)
   Genes: JH815513_1_159 or JH815513_1_290 or JH815513_1_61 or JH815513_1_62 or JH815514_1_201 or JH815514_1_47

23. (3R)-3-Hydroxybutanoyl-[acyl-carrier-protein] hydro-lyase, EC 2.3.1.85, 2.3.1.86
   (R)-3-Hydroxydecanoyl-[acyl-carrier protein] <-> H2O + (2E)-Decenoyl-[acp]  (cytosol)
   Genes: JH815513_1_159 or JH815513_1_61 or JH815513_1_62 or JH815514_1_201 or JH815514_1_47

24. Decanoyl-[acyl-carrier protein]:malonyl-CoA C-acyltransferase(decarboxylating, oxoacyl- and enoyl-reducing), EC 2.3.1.85, 2.3.1.86
   H+ + NADH + (2E)-Decenoyl-[acp] -> NAD + Decanoyl-ACP  (cytosol)
   Genes: JH815513_1_159 or JH815513_1_61 or JH815513_1_62 or JH815514_1_201 or JH815514_1_47 or JH815518_1_132

25. Decanoyl-[acyl-carrier protein]:malonyl-[acyl-carrier-protein] C-acyltransferase (decarboxylating), EC 2.3.1.179, 2.3.1.41
   H+ + Decanoyl-ACP + Malonyl-acyl-carrierprotein- -> CO2 + 3-oxododecanoyl-acp + ACP  (cytosol)
   Genes: JH815513_1_159 or JH815513_1_288 or JH815513_1_292 or JH815513_1_61 or JH815513_1_62 or JH815514_1_201 or JH815514_1_47

26. (3R)-3-Hydroxydodecanoyl-[acyl-carrier-protein]:NADP+ oxidoreductase, EC 2.3.1.85, 2.3.1.86
   NADP + D-3-Hydroxydodecanoyl-[acp] <-> H+ + NADPH + 3-oxododecanoyl-acp  (cytosol)
   Genes: JH815513_1_159 or JH815513_1_290 or JH815513_1_61 or JH815513_1_62 or JH815514_1_201 or JH815514_1_47

27. (3R)-3-Hydroxypalmitoyl-[acyl-carrier-protein] hydro-lyase, EC 2.3.1.85, 2.3.1.86
   HMA <-> H2O + (2E)-Tetradecenoyl-[acp]  (cytosol)
   Genes: JH815513_1_159 or JH815513_1_61 or JH815513_1_62 or JH815514_1_201 or JH815514_1_47

28. Tetradecanoyl-[acyl-carrier protein]:malonyl-CoA C-acyltransferase(decarboxylating, oxoacyl- and enoyl-reducing), EC 2.3.1.85, 2.3.1.86
   H+ + NADH + (2E)-Tetradecenoyl-[acp] -> NAD + Myristoyl-ACP  (cytosol)
   Genes: JH815513_1_159 or JH815513_1_61 or JH815513_1_62 or JH815514_1_201 or JH815514_1_47 or JH815518_1_132

29. Tetradecanoyl-[acyl-carrier protein]:malonyl-[acyl-carrier-protein] C-acyltransferase (decarboxylating), EC 2.3.1.179, 2.3.1.41
   H+ + Myristoyl-ACP + Malonyl-acyl-carrierprotein- -> CO2 + 3-oxohexadecanoyl-acp + ACP  (cytosol)
   Genes: JH815513_1_159 or JH815513_1_288 or JH815513_1_292 or JH815513_1_61 or JH815513_1_62 or JH815514_1_201 or JH815514_1_47

30. (3R)-3-Hydroxypalmitoyl-[acyl-carrier-protein]:NADP+ oxidoreductase, EC 2.3.1.85, 2.3.1.86
   NADP + R-3-hydroxypalmitoyl-acyl-carrierprotein- <-> H+ + NADPH + 3-oxohexadecanoyl-acp  (cytosol)
   Genes: JH815513_1_159 or JH815513_1_290 or JH815513_1_61 or JH815513_1_62 or JH815514_1_201 or JH815514_1_47

31. (3R)-3-Hydroxybutanoyl-[acyl-carrier protein]:NADP+ oxidoreductase, EC 2.3.1.85, 2.3.1.86
   NADP + (R)-3-Hydroxybutanoyl-[acyl-carrier protein] <-> H+ + NADPH + Acetoacetyl-ACP  (cytosol)
   Genes: JH815513_1_159 or JH815513_1_290 or JH815513_1_61 or JH815513_1_62 or JH815514_1_201 or JH815514_1_47

32. Acyl-[acyl-carrier-protein]:malonyl-[acyl-carrier-protein] C-acyltransferase (decarboxylating), EC 2.3.1.179, 2.3.1.41
   H+ + Malonyl-acyl-carrierprotein- + Acetyl-ACP -> CO2 + Acetoacetyl-ACP + ACP  (cytosol)
   Genes: JH815513_1_159 or JH815513_1_288 or JH815513_1_292 or JH815513_1_61 or JH815513_1_62 or JH815514_1_201 or JH815514_1_47

33. 4-methyl-3-oxo-hexanoyl-ACP:NADP+ oxidoreductase, EC 1.1.1.100
   H+ + NADPH + 4-methyl-3-oxo-hexanoyl-ACP <-> NADP + 4-methyl-3-hydroxy-hexanoyl-ACP  (cytosol)
   Genes: JH815513_1_290

34. 6-methyl-3-oxo-octanoyl-ACP:NADP+ oxidoreductase, EC 1.1.1.100
   H+ + NADPH + 6-methyl-3-oxo-octanoyl-ACP <-> NADP + 6-methyl-3-hydroxy-octanoyl-ACP  (cytosol)
   Genes: JH815513_1_290

35. 8-methyl-3-oxo-decanoyl-ACP:NADP+ oxidoreductase, EC 1.1.1.100
   H+ + NADPH + 8-methyl-3-oxo-decanoyl-ACP <-> NADP + 8-methyl-3-hydroxy-decanoyl-ACP  (cytosol)
   Genes: JH815513_1_290

36. 10-methyl-3-oxo-dodecanoyl-ACP:NADP+ oxidoreductase, EC 1.1.1.100
   H+ + NADPH + 10-methyl-3-oxo-dodecanoyl-ACP <-> NADP + 10-methyl-3-hydroxy-dodecanoyl-ACP  (cytosol)
   Genes: JH815513_1_290

37. 12-methyl-3-oxo-tetra-decanoyl-ACP:NADP+ oxidoreductase, EC 1.1.1.100
   H+ + NADPH + 12-methyl-3-oxo-tetra-decanoyl-ACP <-> NADP + 12-methyl-3-hydroxy-tetra-decanoyl-ACP  (cytosol)
   Genes: JH815513_1_290

38. 14-methyl-3-oxo-hexa-decanoyl-ACP:NADP+ oxidoreductase, EC 1.1.1.100
   H+ + NADPH + 14-methyl-3-oxo-hexa-decanoyl-ACP <-> NADP + 14-methyl-3-hydroxy-hexa-decanoyl-ACP  (cytosol)
   Genes: JH815513_1_290

39. 5-methyl-3-oxo-hexanoyl-ACP:NADP+ oxidoreductase, EC 1.1.1.100
   H+ + NADPH + 5-methyl-3-oxo-hexanoyl-ACP <-> NADP + 5-methyl-3-hydroxy-hexanoyl-ACP  (cytosol)
   Genes: JH815513_1_290

40. 7-methyl-3-oxo-octanoyl-ACP:NADP+ oxidoreductase, EC 1.1.1.100
   H+ + NADPH + 7-methyl-3-oxo-octanoyl-ACP <-> NADP + 7-methyl-3-hydroxy-octanoyl-ACP  (cytosol)
   Genes: JH815513_1_290

41. 9-methyl-3-oxo-decanoyl-ACP:NADP+ oxidoreductase, EC 1.1.1.100
   H+ + NADPH + 9-methyl-3-oxo-decanoyl-ACP <-> NADP + 9-methyl-3-hydroxy-decanoyl-ACP  (cytosol)
   Genes: JH815513_1_290

42. 11-methyl-3-oxo-dodecanoyl-ACP:NADP+ oxidoreductase, EC 1.1.1.100
   H+ + NADPH + 11-methyl-3-oxo-dodecanoyl-ACP <-> NADP + 11-methyl-3-hydroxy-dodecanoyl-ACP  (cytosol)
   Genes: JH815513_1_290

43. 13-methyl-3-oxo-tetra-decanoyl-ACP:NADP+ oxidoreductase, EC 1.1.1.100
   H+ + NADPH + 13-methyl-3-oxo-tetra-decanoyl-ACP <-> NADP + 13-methyl-3-hydroxy-tetra-decanoyl-ACP  (cytosol)
   Genes: JH815513_1_290

44. 15-methyl-3-oxo-hexa-decanoyl-ACP:NADP+ oxidoreductase, EC 1.1.1.100
   H+ + NADPH + 15-methyl-3-oxo-hexa-decanoyl-ACP <-> NADP + 15-methyl-3-hydroxy-hexa-decanoyl-ACP  (cytosol)
   Genes: JH815513_1_290

45. 4-methyl-3-oxo-pentanoyl-ACP:NADP+ oxidoreductase, EC 1.1.1.100
   H+ + NADPH + 4-methyl-3-oxo-pentanoyl-ACP <-> NADP + 4-methyl-3-hydroxy-pentanoyl-ACP  (cytosol)
   Genes: JH815513_1_290

46. 6-methyl-3-oxo-heptanoyl-ACP:NADP+ oxidoreductase, EC 1.1.1.100
   H+ + NADPH + 6-methyl-3-oxo-heptanoyl-ACP <-> NADP + 6-methyl-3-hydroxy-heptanoyl-ACP  (cytosol)
   Genes: JH815513_1_290

47. 8-methyl-3-oxo-nonanoyl-ACP:NADP+ oxidoreductase, EC 1.1.1.100
   H+ + NADPH + 8-methyl-3-oxo-nonanoyl-ACP <-> NADP + 8-methyl-3-hydroxy-nonanoyl-ACP  (cytosol)
   Genes: JH815513_1_290

48. 10-methyl-3-oxo-undecanoyl-ACP:NADP+ oxidoreductase, EC 1.1.1.100
   H+ + NADPH + 10-methyl-3-oxo-undecanoyl-ACP <-> NADP + 10-methyl-3-hydroxy-undecanoyl-ACP  (cytosol)
   Genes: JH815513_1_290

49. 12-methyl-3-oxo-tridecanoyl-ACP:NADP+ oxidoreductase, EC 1.1.1.100
   H+ + NADPH + 12-methyl-3-oxo-tridecanoyl-ACP <-> NADP + 12-methyl-3-hydroxy-tridecanoyl-ACP  (cytosol)
   Genes: JH815513_1_290

50. 14-methyl-3-oxo-pentadecanoyl-ACP:NADP+ oxidoreductase, EC 1.1.1.100
   H+ + NADPH + 14-methyl-3-oxo-pentadecanoyl-ACP <-> NADP + 14-methyl-3-hydroxy-pentadecanoyl-ACP  (cytosol)
   Genes: JH815513_1_290

51. 3-Hydroxyoctodecanoyl-ACP:NADP+ oxidoreductase, EC 1.1.1.100
   H+ + NADPH + 3-Oxooctodecanoyl-ACP <-> NADP + 3-Hydroxyoctodecanoyl-ACP  (cytosol)
   Genes: JH815513_1_290

52. acyl-[acyl-carrier-protein]:NAD+ oxidoreductase, EC 1.3.1.9
   H+ + NADH + trans-2,3-Dehydroacyl-[acyl-carrier protein] -> NAD + Acyl-[acyl-carrier protein]  (cytosol)
   Genes: JH815518_1_132

53. (3R)-3-Hydroxypalmitoyl-[acyl-carrier protein] hydro-lyase, EC 4.2.1.59
   R-3-hydroxypalmitoyl-acyl-carrierprotein- <-> H2O + 2-Hexadecenoyl-[acyl-carrier protein]  (cytosol)

54. rxn07579, EC 1.3.1.9
   H+ + NADH + (2E)-Octadecenoyl-[acp] -> NAD + Stearoyl-[acyl-carrier protein]  (cytosol)
   Genes: JH815518_1_132

55. 3-oxoacyl-[acyl-carrier-protein] synthase (n-C12:1), EC 2.3.1.179, 2.3.1.41
   H+ + Malonyl-acyl-carrierprotein- + cis-dec-3-enoyl-[acyl-carrier protein] -> CO2 + ACP + 3-oxo-cis-dodec-5-enoyl-[acyl-carrier protein]  (cytosol)
   Genes: JH815513_1_288

56. 3-oxoacyl-[acyl-carrier-protein] reductase (n-C12:1), EC 1.1.1.100
   H+ + NADPH + 3-oxo-cis-dodec-5-enoyl-[acyl-carrier protein] <-> NADP + (R)-3-hydroxy-cis-dodec-5-enoyl-[acyl-carrier protein]  (cytosol)
   Genes: JH815513_1_290

57. 3-hydroxyacyl-[acyl-carrier-protein] dehydratase (n-C12:1), EC 4.2.1.59
   (R)-3-hydroxy-cis-dodec-5-enoyl-[acyl-carrier protein] -> H2O + trans-3-cis-5-dodecenoyl-[acyl-carrier protein]  (cytosol)

58. enoyl-[acyl-carrier-protein] reductase (NADH) (n-C12:1), EC 1.3.1.9
   H+ + NADH + trans-3-cis-5-dodecenoyl-[acyl-carrier protein] <-> NAD + cis-dodec-5-enoyl-[acyl-carrier protein]  (cytosol)
   Genes: JH815518_1_132

59. 3-oxoacyl-[acyl-carrier-protein] synthase (n-C14:1), EC 2.3.1.179, 2.3.1.41
   H+ + Malonyl-acyl-carrierprotein- + cis-dodec-5-enoyl-[acyl-carrier protein] -> CO2 + ACP + 3-oxo-cis-myristol-7-eoyl-[acyl-carrier protein]  (cytosol)
   Genes: JH815513_1_288

60. 3-oxoacyl-[acyl-carrier-protein] reductase (n-C14:1), EC 1.1.1.100
   H+ + NADPH + 3-oxo-cis-myristol-7-eoyl-[acyl-carrier protein] <-> NADP + (R)-3-hydroxy-cis-myristol-7-eoyl-[acyl-carrier protein]  (cytosol)
   Genes: JH815513_1_290

61. 3-hydroxyacyl-[acyl-carrier-protein] dehydratase (n-C14:1), EC 4.2.1.59
   (R)-3-hydroxy-cis-myristol-7-eoyl-[acyl-carrier protein] -> H2O + trans-3-cis-7-myristoleoyl-[acyl-carrier protein]  (cytosol)

62. enoyl-[acyl-carrier-protein] reductase (NADH) (n-C14:1), EC 1.3.1.9
   H+ + NADH + trans-3-cis-7-myristoleoyl-[acyl-carrier protein] <-> NAD + Tetradecenoyl-ACP  (cytosol)
   Genes: JH815518_1_132

63. 3-oxoacyl-[acyl-carrier-protein] synthase (n-C16:1), EC 2.3.1.179, 2.3.1.41
   H+ + Malonyl-acyl-carrierprotein- + Tetradecenoyl-ACP -> CO2 + ACP + 3-oxo-cis-palm-9-eoyl-[acyl-carrier protein]  (cytosol)
   Genes: JH815513_1_288

64. 3-oxoacyl-[acyl-carrier-protein] reductase (n-C16:1), EC 1.1.1.100
   H+ + NADPH + 3-oxo-cis-palm-9-eoyl-[acyl-carrier protein] <-> NADP + (R)-3-hydroxy-cis-palm-9-eoyl-[acyl-carrier protein]  (cytosol)
   Genes: JH815513_1_290

65. 3-hydroxyacyl-[acyl-carrier-protein] dehydratase (n-C16:1), EC 4.2.1.59
   (R)-3-hydroxy-cis-palm-9-eoyl-[acyl-carrier protein] -> H2O + trans-3-cis-9-palmitoleoyl-[acyl-carrier protein]  (cytosol)

66. enoyl-[acyl-carrier-protein] reductase (NADH) (n-C16:1), EC 1.3.1.9
   H+ + NADH + trans-3-cis-9-palmitoleoyl-[acyl-carrier protein] <-> NAD + Hexadecenoyl-ACP  (cytosol)
   Genes: JH815518_1_132

67. 3-oxoacyl-[acyl-carrier-protein] synthase (n-C18:1), EC 2.3.1.179, 2.3.1.41
   H+ + Malonyl-acyl-carrierprotein- + Hexadecenoyl-ACP -> CO2 + ACP + 3-oxo-cis-vacc-11-enoyl-[acyl-carrier protein]  (cytosol)
   Genes: JH815513_1_288

68. 3-oxoacyl-[acyl-carrier-protein] reductase (n-C18:1), EC 1.1.1.100
   H+ + NADPH + 3-oxo-cis-vacc-11-enoyl-[acyl-carrier protein] <-> NADP + (R)-3-hydroxy-cis-vacc-11-enoyl-[acyl-carrier protein]  (cytosol)
   Genes: JH815513_1_290

69. 3-hydroxyacyl-[acyl-carrier-protein] dehydratase (n-C18:1), EC 4.2.1.59
   (R)-3-hydroxy-cis-vacc-11-enoyl-[acyl-carrier protein] -> H2O + trans-3-cis-11-vacceoyl-[acyl-carrier protein]  (cytosol)

70. enoyl-[acyl-carrier-protein] reductase (NADH) (n-C18:1), EC 1.3.1.9
   H+ + NADH + trans-3-cis-11-vacceoyl-[acyl-carrier protein] <-> NAD + Octadecenoyl-ACP  (cytosol)
   Genes: JH815518_1_132

71. b-ketoacyl synthetase (Iso-C14:0), EC 2.3.1.179, 2.3.1.41
   12 H+ + 8 NADPH + 4 Malonyl-acyl-carrierprotein- + Iso-C6:0 ACP -> 4 H2O + 8 NADP + 4 CO2 + 4 ACP + Iso-C14:0 ACP  (cytosol)
   Genes: JH815513_1_288

72. b-ketoacyl synthetase (Iso-C15:0), EC 2.3.1.179, 2.3.1.41
   12 H+ + 8 NADPH + 4 Malonyl-acyl-carrierprotein- + Iso-C7:0 ACP -> 4 H2O + 8 NADP + 4 CO2 + 4 ACP + iso-C15:0 ACP  (cytosol)
   Genes: JH815513_1_288

73. b-ketoacyl synthetase (C15:0), EC 2.3.1.179, 2.3.1.41
   15 H+ + 10 NADPH + 5 Malonyl-acyl-carrierprotein- + Fatty Acid (n-C5:0 ACP) -> 5 H2O + 10 NADP + 5 CO2 + 5 ACP + pentadecanoyl-ACP (n-C15:0ACP)  (cytosol)
   Genes: JH815513_1_288

74. b-ketoacyl synthetase (Iso-C16:0), EC 2.3.1.179, 2.3.1.41
   15 H+ + 10 NADPH + 5 Malonyl-acyl-carrierprotein- + Iso-C6:0 ACP -> 5 H2O + 10 NADP + 5 CO2 + 5 ACP + Iso-C16:0 ACP  (cytosol)
   Genes: JH815513_1_288

75. b-ketoacyl synthetase (C17:0), EC 2.3.1.179, 2.3.1.41
   18 H+ + 12 NADPH + 6 Malonyl-acyl-carrierprotein- + Fatty Acid (n-C5:0 ACP) -> 6 H2O + 12 NADP + 6 CO2 + 6 ACP + heptadecanoyl-ACP (n-C17:0ACP)  (cytosol)
   Genes: JH815513_1_288